BA (cumbof/muODE): IMPSYN-HIGH-HCO3
Organism: an organism or community that the file does not name
6 reactions and 4 genes.

- Adenylosuccinate <-> AMP + Fumarate in the cytosol. N6-(1,2-dicarboxyethyl)AMP AMP-lyase (fumarate-forming) (EC 4.3.2.2), encoded by AP009256_1_575.
- SAICAR <-> H+ + Fumarate + AICAR in the cytosol. 1-(5'-Phosphoribosyl)-5-amino-4-(N-succinocarboxamide)-imidazole AMP-lyase (EC 4.3.2.2), encoded by AP009256_1_575.
- 10-Formyltetrahydrofolate + AICAR <-> Tetrahydrofolate + FAICAR in the cytosol. 10-Formyltetrahydrofolate:5'-phosphoribosyl-5-amino-4-imidazolecarboxamide formyltransferase (EC 2.1.2.3), encoded by AP009256_1_838.
- H2O + IMP <-> FAICAR in the cytosol. IMP 1,2-hydrolase (decyclizing) (EC 3.5.4.10), encoded by AP009256_1_838.
- ATP + H2CO3 + AIR -> Phosphate + H+ + ADP + 5'-Phosphoribosyl-4-carboxy-5-aminoimidazole in the cytosol. NCAIR synthetase and NCAIR mutase (EC 6.3.4.18), encoded by AP009256_1_535.
- ATP + L-Aspartate + 5'-Phosphoribosyl-4-carboxy-5-aminoimidazole -> Phosphate + H+ + ADP + SAICAR in the cytosol. 1-(5-Phosphoribosyl)-5-amino-4-carboxyimidazole:L-aspartate ligase (ADP-forming) (EC 6.3.2.6), encoded by AP009256_1_544.